Path2Models BMID000000140530: Glucosinolate biosynthesis
Organism: Bacillus licheniformis (strain DSM 13 / ATCC 14580)
3 reactions and 4 genes.
The model assigns no subsystems; reactions are grouped by the KEGG pathway of their KEGG reaction, so a group may be only a fragment of its pathway. Arrows are two-way because the pipeline did not curate directions.

1. L-Valine:2-oxoglutarate aminotransferase (MNXR32586_i), EC 2.6.1.42, 2.6.1.6
   3-methyl-2-oxobutanoate + L-glutamate <-> L-valine zwitterion + 2-oxoglutarate  (intracellular)
   Genes: BL00607 or BL03930 or BL00232 or BL01501

2. L-Isoleucine:2-oxoglutarate aminotransferase (MNXR31743_i), EC 2.6.1.42, 2.6.1.67
   2-oxoglutarate + L-isoleucine zwitterion <-> (S)-3-methyl-2-oxovalerate + L-glutamate  (intracellular)
   Genes: BL00607 or BL03930 or BL01501

3. L-Leucine:2-oxoglutarate aminotransferase (MNXR31792_i), EC 2.6.1.42, 2.6.1.6, 2.6.1.67
   4-methyl-2-oxopentanoate + L-glutamate <-> L-leucine zwitterion + 2-oxoglutarate  (intracellular)
   Genes: BL00607 or BL03930 or BL01501